Tyrosine metabolism in an organism or community that the file does not name
Subsystem of bin_50_metaspades (gzampieri/coco_paper), a genome-scale metabolic model of an organism or community that the file does not name. It holds 3 reactions and 1 gene.
The model file names no subsystems; reactions are grouped by the subsystem or pathway that their identifiers have in BiGG, VMH, KEGG or MetaCyc, so a group may be only a fragment of its pathway.

1. 4 carboxy 2 hydroxymuconate 6 semialdehyde dehydrogenase (4C2HM6SADH), EC 1.2.1.60
   H2O + Nicotinamide adenine dinucleotide + 2-Hydroxy-5-carboxymethylmuconate-Semialdehyde => 2 H+ + Nicotinamide adenine dinucleotide - reduced + 5-Carboxymethyl-2-hydroxymuconate  (cytosol)

2. 5 carboxy 2 oxohept 3 enedioate decarboxylation (5C2O3EDDC)
   H+ + 5-Carboxy-2-oxohept-3-enedioate => CO2 + 2-Hydroxyhepta-2-4-dienedioate  (cytosol)

3. 2-oxo-hept-3-ene-1,7-dioate hydratase (OHEDH), EC 4.2.1.-
   H2O + 2-Oxohept-3-ene-1,7-dioate => 2,4-Dihydroxyhept-2-enedioate  (cytosol)
   Genes: bin_50_metaspades__5_4